One subsystem of AGORA2 Escherichia coli KTE123, a genome-scale metabolic model of Escherichia coli KTE123, version 2.01: 1134 reactions (part 5 of 6).

reaction | equation | compartment | EC | gene rule | PMID
MOPS transport via ABC system, periplasmatic | ATP [cytosol] + H2O [cytosol] + 3-(n-Morpholino)Propanesulfonic Acid [periplasm] => ADP [cytosol] + H+ [cytosol] + 3-(n-Morpholino)Propanesulfonic Acid [cytosol] + phosphate [cytosol] | several | - | - | -
Menaquinone 7 secretion, periplasmatic | Menaquinone 7 [cytosol] => Menaquinone 7 [periplasm] | several | - | - | -
Menaquinone 7 diffusion extracellular to periplasm | Menaquinone 7 [extracellular space] <=> Menaquinone 7 [periplasm] | several | - | - | -
Morphine 3-Glucuronide diffusion extracellular to periplasm | Morphine 3-Glucuronide [extracellular space] <=> Morphine 3-Glucuronide [periplasm] | several | - | - | -
Glucuronate transport in via proton symport Morphine 3-Glucuronide, periplasmatic | H+ [periplasm] + Morphine 3-Glucuronide [periplasm] => H+ [cytosol] + Morphine 3-Glucuronide [cytosol] | several | - | - | -
Morphine 6-Glucuronide diffusion extracellular to periplasm | Morphine 6-Glucuronide [extracellular space] <=> Morphine 6-Glucuronide [periplasm] | several | - | - | -
Glucuronate transport in via proton symport Morphine 6-Glucuronide, periplasmatic | H+ [periplasm] + Morphine 6-Glucuronide [periplasm] => H+ [cytosol] + Morphine 6-Glucuronide [cytosol] | several | - | - | -
beta-glucuronidase reaction product export Morphine, periplasmatic | Morphine [cytosol] => Morphine [periplasm] | several | - | - | -
Morphine diffusion extracellular to periplasm | Morphine [extracellular space] <=> Morphine [periplasm] | several | - | - | -
methanesulfonate diffusion extracellular to periplasm | methanesulfonate [extracellular space] <=> methanesulfonate [periplasm] | several | - | - | -
methanesulfonate transport via ABC system (periplasm), periplasmatic | ATP [cytosol] + H2O [cytosol] + methanesulfonate [periplasm] => ADP [cytosol] + H+ [cytosol] + methanesulfonate [cytosol] + phosphate [cytosol] | several | - | - | -
Transport of Thf, Extracellular , periplasmatic | 5-Methyltetrahydrofolate [cytosol] => 5-Methyltetrahydrofolate [periplasm] | several | - | - | -
Metronidazole Beta-D-Glucuronide diffusion extracellular to periplasm | Metronidazole Beta-D-Glucuronide [extracellular space] <=> Metronidazole Beta-D-Glucuronide [periplasm] | several | - | - | -
Glucuronate transport in via proton symport Metronidazole Beta-D-Glucuronide, periplasmatic | H+ [periplasm] + Metronidazole Beta-D-Glucuronide [periplasm] => H+ [cytosol] + Metronidazole Beta-D-Glucuronide [cytosol] | several | - | - | -
beta-glucuronidase reaction product export Metronidazole, periplasmatic | Metronidazole [cytosol] => Metronidazole [periplasm] | several | - | - | -
Metronidazole diffusion extracellular to periplasm | Metronidazole [extracellular space] <=> Metronidazole [periplasm] | several | - | - | -
Sodium diffusion extracellular to periplasm | Sodium [extracellular space] <=> Sodium [periplasm] | several | - | - | -
Nicotinic acid transport by proton symport reversible, periplasmatic | H+ [cytosol] + Nicotinate [cytosol] <=> H+ [periplasm] + Nicotinate [periplasm] | several | - | - | -
Nicotinate diffusion extracellular to periplasm | Nicotinate [extracellular space] <=> Nicotinate [periplasm] | several | - | - | -
Sodium Proton Antiporter (H:Na Is 1:1), periplasmatic | H+ [periplasm] + Sodium [cytosol] <=> H+ [cytosol] + Sodium [periplasm] | several | - | - | -
Nicotinamide transport by proton symport reversible, periplasmatic | H+ [cytosol] + Nicotinamide [cytosol] <=> H+ [periplasm] + Nicotinamide [periplasm] | several | - | - | -
Nicotinamide diffusion extracellular to periplasm | Nicotinamide [extracellular space] <=> Nicotinamide [periplasm] | several | - | - | -
Transport of Ammonium ion, periplasmatic | Ammonium [periplasm] <=> Ammonium [cytosol] | several | - | - | -
Ammonium diffusion extracellular to periplasm | Ammonium [extracellular space] <=> Ammonium [periplasm] | several | - | - | -
NMN diffusion extracellular to periplasm | NMN [extracellular space] <=> NMN [periplasm] | several | - | - | -
NMN permease, periplasmatic | NMN [periplasm] => NMN [cytosol] | several | - | - | -
Nitrite diffusion extracellular to periplasm | Nitrite [extracellular space] <=> Nitrite [periplasm] | several | - | - | -
nitrite transport in via proton symport, irreversible, periplasmatic | H+ [periplasm] + Nitrite [periplasm] => H+ [cytosol] + Nitrite [cytosol] | several | - | - | -
nitrate transport in via nitrite antiport, periplasmatic | Nitrite [cytosol] + Nitrate [periplasm] => Nitrite [periplasm] + Nitrate [cytosol] | several | - | - | -
Nitrate diffusion extracellular to periplasm | Nitrate [extracellular space] <=> Nitrate [periplasm] | several | - | - | -
nitrate transport via ABC system, periplasmatic | ATP [cytosol] + H2O [cytosol] + Nitrate [periplasm] => ADP [cytosol] + H+ [cytosol] + Nitrate [cytosol] + phosphate [cytosol] | several | 3.6.3.26 | - | -
Nisoldipine (M5) Glucuronide diffusion extracellular to periplasm | Nisoldipine (M5) Glucuronide [extracellular space] <=> Nisoldipine (M5) Glucuronide [periplasm] | several | - | - | -
Glucuronate transport in via proton symport Nisoldipine (M5) Glucuronide, periplasmatic | H+ [periplasm] + Nisoldipine (M5) Glucuronide [periplasm] => H+ [cytosol] + Nisoldipine (M5) Glucuronide [cytosol] | several | - | - | -
beta-glucuronidase reaction product export Nisoldipine (M5), periplasmatic | Nisoldipine (M5) [cytosol] => Nisoldipine (M5) [periplasm] | several | - | - | -
Nisoldipine (M5) diffusion extracellular to periplasm | Nisoldipine (M5) [extracellular space] <=> Nisoldipine (M5) [periplasm] | several | - | - | -
Norverapamil Glucuronide diffusion extracellular to periplasm | Norverapamil Glucuronide [extracellular space] <=> Norverapamil Glucuronide [periplasm] | several | - | - | -
Glucuronate transport in via proton symport Norverapamil Glucuronide, periplasmatic | H+ [periplasm] + Norverapamil Glucuronide [periplasm] => H+ [cytosol] + Norverapamil Glucuronide [cytosol] | several | - | - | -
Norverapamil diffusion extracellular to periplasm | Norverapamil [extracellular space] <=> Norverapamil [periplasm] | several | - | - | -
N-Hydroxylated Phenacetin Glucuronide diffusion extracellular to periplasm | N-Hydroxylated Phenacetin Glucuronide [extracellular space] <=> N-Hydroxylated Phenacetin Glucuronide [periplasm] | several | - | - | -
Glucuronate transport in via proton symport N-Hydroxylated Phenacetin Glucuronide, periplasmatic | N-Hydroxylated Phenacetin Glucuronide [periplasm] + H+ [periplasm] => N-Hydroxylated Phenacetin Glucuronide [cytosol] + H+ [cytosol] | several | - | - | -
beta-glucuronidase reaction product export N-Hydroxylated Phenacetin, periplasmatic | N-Hydroxylated Phenacetin [cytosol] => N-Hydroxylated Phenacetin [periplasm] | several | - | - | -
N-Hydroxylated Phenacetin diffusion extracellular to periplasm | N-Hydroxylated Phenacetin [extracellular space] <=> N-Hydroxylated Phenacetin [periplasm] | several | - | - | -
O2 transport in via diffusion, periplasmatic | O2 [periplasm] => O2 [cytosol] | several | - | - | -
O2 diffusion extracellular to periplasm | O2 [extracellular space] <=> O2 [periplasm] | several | - | - | -
octadecanoate (n-C18:0) diffusion extracellular to periplasm | octadecanoate (n-C18:0) [extracellular space] <=> octadecanoate (n-C18:0) [periplasm] | several | - | - | -
Octadecanoate transport via proton symport, periplasmatic | H+ [periplasm] + octadecanoate (n-C18:0) [periplasm] => H+ [cytosol] + octadecanoate (n-C18:0) [cytosol] | several | - | - | -
O-Desmethylepigalantamine Glucuronide diffusion extracellular to periplasm | O-Desmethylepigalantamine Glucuronide [extracellular space] <=> O-Desmethylepigalantamine Glucuronide [periplasm] | several | - | - | -
Glucuronate transport in via proton symport O-Desmethylepigalantamine Glucuronide, periplasmatic | H+ [periplasm] + O-Desmethylepigalantamine Glucuronide [periplasm] => H+ [cytosol] + O-Desmethylepigalantamine Glucuronide [cytosol] | several | - | - | -
beta-glucuronidase reaction product export O-Desmethylepigalantamine, periplasmatic | O-Desmethylepigalantamine [cytosol] => O-Desmethylepigalantamine [periplasm] | several | - | - | -
O-Desmethylepigalantamine diffusion extracellular to periplasm | O-Desmethylepigalantamine [extracellular space] <=> O-Desmethylepigalantamine [periplasm] | several | - | - | -
O-Desmethylgalantamine Glucuronide diffusion extracellular to periplasm | O-Desmethylgalantamine Glucuronide [extracellular space] <=> O-Desmethylgalantamine Glucuronide [periplasm] | several | - | - | -
Glucuronate transport in via proton symport O-Desmethylgalantamine Glucuronide, periplasmatic | H+ [periplasm] + O-Desmethylgalantamine Glucuronide [periplasm] => H+ [cytosol] + O-Desmethylgalantamine Glucuronide [cytosol] | several | - | - | -
beta-glucuronidase reaction product export O-Desmethylgalantamine, periplasmatic | O-Desmethylgalantamine [cytosol] => O-Desmethylgalantamine [periplasm] | several | - | - | -
O-Desmethylgalantamine diffusion extracellular to periplasm | O-Desmethylgalantamine [extracellular space] <=> O-Desmethylgalantamine [periplasm] | several | - | - | -
Etravarine Monohydroxylated Glucuronide (M7) diffusion extracellular to periplasm | Etravarine Monohydroxylated Glucuronide (M7) [extracellular space] <=> Etravarine Monohydroxylated Glucuronide (M7) [periplasm] | several | - | - | -
Glucuronate transport in via proton symport Etravarine Monohydroxylated Glucuronide (M7), periplasmatic | H+ [periplasm] + Etravarine Monohydroxylated Glucuronide (M7) [periplasm] => H+ [cytosol] + Etravarine Monohydroxylated Glucuronide (M7) [cytosol] | several | - | - | -
beta-glucuronidase reaction product export Etravarine Monohydroxylated (M1  M2  M3), periplasmatic | Etravarine Monohydroxylated (M1, M2, M3) [cytosol] => Etravarine Monohydroxylated (M1, M2, M3) [periplasm] | several | - | - | -
Etravarine Monohydroxylated (M1, M2, M3) diffusion extracellular to periplasm | Etravarine Monohydroxylated (M1, M2, M3) [extracellular space] <=> Etravarine Monohydroxylated (M1, M2, M3) [periplasm] | several | - | - | -
Phenobarbital O-Glucuronide diffusion extracellular to periplasm | Phenobarbital O-Glucuronide [extracellular space] <=> Phenobarbital O-Glucuronide [periplasm] | several | - | - | -
Glucuronate transport in via proton symport Phenobarbital O-Glucuronide, periplasmatic | H+ [periplasm] + Phenobarbital O-Glucuronide [periplasm] => H+ [cytosol] + Phenobarbital O-Glucuronide [cytosol] | several | - | - | -
beta-glucuronidase reaction product export P-Hydroxyphenobarbital, periplasmatic | P-Hydroxyphenobarbital [cytosol] => P-Hydroxyphenobarbital [periplasm] | several | - | - | -
P-Hydroxyphenobarbital diffusion extracellular to periplasm | P-Hydroxyphenobarbital [extracellular space] <=> P-Hydroxyphenobarbital [periplasm] | several | - | - | -
Oxalate secretion by diffusion, periplasmatic | oxalate(2-) [cytosol] => oxalate(2-) [periplasm] | several | - | - | -
oxalate(2-) diffusion extracellular to periplasm | oxalate(2-) [extracellular space] <=> oxalate(2-) [periplasm] | several | - | - | -
phenylacetate diffusion extracellular to periplasm | phenylacetate [extracellular space] <=> phenylacetate [periplasm] | several | - | - | -
phenylacetate transport in via proton symporter, periplasmatic | H+ [periplasm] + phenylacetate [periplasm] <=> H+ [cytosol] + phenylacetate [cytosol] | several | - | - | -
Lead diffusion extracellular to periplasm | Lead [extracellular space] <=> Lead [periplasm] | several | - | - | -
Lead (Pb+2) ABC transporter, periplasmatic | ATP [cytosol] + H2O [cytosol] + Lead [cytosol] => ADP [cytosol] + H+ [cytosol] + Lead [periplasm] + phosphate [cytosol] | several | - | - | -
p-Cresol diffusion extracellular to periplasm | p-Cresol [extracellular space] <=> p-Cresol [periplasm] | several | - | - | -
p-cresol transport via proton symport, periplasmatic | H+ [periplasm] + p-Cresol [periplasm] <=> H+ [cytosol] + p-Cresol [cytosol] | several | - | - | -
Protoheme diffusion extracellular to periplasm | Protoheme [extracellular space] <=> Protoheme [periplasm] | several | - | - | -
Heme transport via ABC system, periplasmatic | ATP [cytosol] + H2O [cytosol] + Protoheme [periplasm] => ADP [cytosol] + H+ [cytosol] + Protoheme [cytosol] + phosphate [cytosol] | several | - | - | -
L-phenylalanine diffusion extracellular to periplasm | L-phenylalanine [extracellular space] <=> L-phenylalanine [periplasm] | several | - | - | -
L-phenylalanine transport via proton symport, periplasmatic | H+ [periplasm] + L-phenylalanine [periplasm] => H+ [cytosol] + L-phenylalanine [cytosol] | several | - | - | -
Transport of L-Phenylalanine  via Diffusion, periplasmatic | L-phenylalanine [periplasm] <=> L-phenylalanine [cytosol] | several | - | - | -
3-(3-Hydroxyphenyl)Propionate Glucuronide diffusion extracellular to periplasm | 3-(3-Hydroxyphenyl)Propionate Glucuronide [extracellular space] <=> 3-(3-Hydroxyphenyl)Propionate Glucuronide [periplasm] | several | - | - | -
Glucuronate transport in via proton symport 3-(3-Hydroxyphenyl)Propionate Glucuronide, periplasmatic | H+ [periplasm] + 3-(3-Hydroxyphenyl)Propionate Glucuronide [periplasm] => H+ [cytosol] + 3-(3-Hydroxyphenyl)Propionate Glucuronide [cytosol] | several | - | - | -
beta-glucuronidase reaction product export 3-(3-hydroxyphenyl)propionate, periplasmatic | p-hydroxyphenylpropionic acid [cytosol] => p-hydroxyphenylpropionic acid [periplasm] | several | - | - | -
p-hydroxyphenylpropionic acid diffusion extracellular to periplasm | p-hydroxyphenylpropionic acid [extracellular space] <=> p-hydroxyphenylpropionic acid [periplasm] | several | - | - | -
Phenacetin Glucuronide diffusion extracellular to periplasm | Phenacetin Glucuronide [extracellular space] <=> Phenacetin Glucuronide [periplasm] | several | - | - | -
Glucuronate transport in via proton symport Phenacetin Glucuronide, periplasmatic | H+ [periplasm] + Phenacetin Glucuronide [periplasm] => H+ [cytosol] + Phenacetin Glucuronide [cytosol] | several | - | - | -
Pimelate diffusion extracellular to periplasm | Pimelate [extracellular space] <=> Pimelate [periplasm] | several | - | - | -
pimelate transport via diffusion, reversible, periplasmatic | Pimelate [periplasm] <=> Pimelate [cytosol] | several | - | - | -
phosphate transport via ABC system, periplasmatic | ATP [cytosol] + H2O [cytosol] + phosphate [periplasm] => ADP [cytosol] + H+ [cytosol] + 2 phosphate [cytosol] | several | - | - | -
PIt6b irreversible, periplasmatic | H+ [periplasm] + phosphate [periplasm] => H+ [cytosol] + phosphate [cytosol] | several | - | - | -
PIt7ir, periplasmatic | 3 Sodium [periplasm] + phosphate [periplasm] => 3 Sodium [cytosol] + phosphate [cytosol] | several | - | - | -
hydrogenphosphate diffusion extracellular to periplasm | phosphate [extracellular space] <=> phosphate [periplasm] | several | - | - | -
(R)-Pantothenate diffusion extracellular to periplasm | (R)-Pantothenate [extracellular space] <=> (R)-Pantothenate [periplasm] | several | - | - | -
Pantothenate sodium symporter, periplasmatic | Sodium [periplasm] + (R)-Pantothenate [periplasm] => Sodium [cytosol] + (R)-Pantothenate [cytosol] | several | - | - | -
Propionate transport via proton symport reversible, periplasmatic | H+ [cytosol] + Propionate [cytosol] <=> H+ [periplasm] + Propionate [periplasm] | several | - | - | -
propionate diffusion extracellular to periplasm | Propionate [extracellular space] <=> Propionate [periplasm] | several | - | - | -
Diphosphate exporter, periplasmatic | Diphosphate [cytosol] => Diphosphate [periplasm] | several | - | - | -
Diphosphate diffusion extracellular to periplasm | Diphosphate [extracellular space] <=> Diphosphate [periplasm] | several | - | - | -
Phenylpropanoate diffusion extracellular to periplasm | Phenylpropanoate [extracellular space] <=> Phenylpropanoate [periplasm] | several | - | - | -
3-phenylpropionate transport via proton symport, reversible, periplasmatic | H+ [periplasm] + Phenylpropanoate [periplasm] <=> H+ [cytosol] + Phenylpropanoate [cytosol] | several | - | - | -
Probenecid Acyl Beta-D-Glucuronide diffusion extracellular to periplasm | Probenecid Acyl Beta-D-Glucuronide [extracellular space] <=> Probenecid Acyl Beta-D-Glucuronide [periplasm] | several | - | - | -
Glucuronate transport in via proton symport Probenecid Acyl Beta-D-Glucuronide, periplasmatic | H+ [periplasm] + Probenecid Acyl Beta-D-Glucuronide [periplasm] => H+ [cytosol] + Probenecid Acyl Beta-D-Glucuronide [cytosol] | several | - | - | -
beta-glucuronidase reaction product export Probenecid, periplasmatic | Probenecid [cytosol] => Probenecid [periplasm] | several | - | - | -
Probenecid diffusion extracellular to periplasm | Probenecid [extracellular space] <=> Probenecid [periplasm] | several | - | - | -
Prontosil Glucuronide diffusion extracellular to periplasm | Prontosil Glucuronide [extracellular space] <=> Prontosil Glucuronide [periplasm] | several | - | - | -
Glucuronate transport in via proton symport Prontosil Glucuronide, periplasmatic | H+ [periplasm] + Prontosil Glucuronide [periplasm] => H+ [cytosol] + Prontosil Glucuronide [cytosol] | several | - | - | -
beta-glucuronidase reaction product export Prontosil, periplasmatic | Prontosil [cytosol] => Prontosil [periplasm] | several | - | - | -
Prontosil diffusion extracellular to periplasm | Prontosil [extracellular space] <=> Prontosil [periplasm] | several | - | - | -
Propranolol Glucuronide diffusion extracellular to periplasm | Propranolol Glucuronide [extracellular space] <=> Propranolol Glucuronide [periplasm] | several | - | - | -
Glucuronate transport in via proton symport Propranolol Glucuronide, periplasmatic | H+ [periplasm] + Propranolol Glucuronide [periplasm] => H+ [cytosol] + Propranolol Glucuronide [cytosol] | several | - | - | -
beta-glucuronidase reaction product export Propranolol, periplasmatic | Propranolol [cytosol] => Propranolol [periplasm] | several | - | - | -
Propranolol diffusion extracellular to periplasm | Propranolol [extracellular space] <=> Propranolol [periplasm] | several | - | - | -
L-proline diffusion extracellular to periplasm | L-proline [extracellular space] <=> L-proline [periplasm] | several | - | - | -
Transport of Proline via Pat4, periplasmatic | L-proline [periplasm] <=> L-proline [cytosol] | several | - | - | -
L-proline transport via ABC system, periplasmatic | ATP [cytosol] + H2O [cytosol] + L-proline [periplasm] => ADP [cytosol] + H+ [cytosol] + phosphate [cytosol] + L-proline [cytosol] | several | - | - | -
L proline transport in via proton symport, periplasmatic | H+ [periplasm] + L-proline [periplasm] => H+ [cytosol] + L-proline [cytosol] | several | - | - | -
Na+/Proline-L Symporter, periplasmatic | Sodium [periplasm] + L-proline [periplasm] => Sodium [cytosol] + L-proline [cytosol] | several | - | - | -
Paroxetine Mii Glucuronide diffusion extracellular to periplasm | Paroxetine Mii Glucuronide [extracellular space] <=> Paroxetine Mii Glucuronide [periplasm] | several | - | - | -
Glucuronate transport in via proton symport Paroxetine Mii Glucuronide, periplasmatic | H+ [periplasm] + Paroxetine Mii Glucuronide [periplasm] => H+ [cytosol] + Paroxetine Mii Glucuronide [cytosol] | several | - | - | -
beta-glucuronidase reaction product export Paroxetine Mii, periplasmatic | Paroxetine Mii [cytosol] => Paroxetine Mii [periplasm] | several | - | - | -
Paroxetine Mii diffusion extracellular to periplasm | Paroxetine Mii [extracellular space] <=> Paroxetine Mii [periplasm] | several | - | - | -
Paroxetine Mi Glucuronide diffusion extracellular to periplasm | Paroxetine Mi Glucuronide [extracellular space] <=> Paroxetine Mi Glucuronide [periplasm] | several | - | - | -
Glucuronate transport in via proton symport Paroxetine Mi Glucuronide, periplasmatic | H+ [periplasm] + Paroxetine Mi Glucuronide [periplasm] => H+ [cytosol] + Paroxetine Mi Glucuronide [cytosol] | several | - | - | -
beta-glucuronidase reaction product export Paroxetine Mi, periplasmatic | Paroxetine Mi [cytosol] => Paroxetine Mi [periplasm] | several | - | - | -
Paroxetine Mi diffusion extracellular to periplasm | Paroxetine Mi [extracellular space] <=> Paroxetine Mi [periplasm] | several | - | - | -
pitavastatin-glucuronide diffusion extracellular to periplasm | pitavastatin-glucuronide [extracellular space] <=> pitavastatin-glucuronide [periplasm] | several | - | - | -
Glucuronate transport in via proton symport pitavastatin-glucuronide, periplasmatic | H+ [periplasm] + pitavastatin-glucuronide [periplasm] => H+ [cytosol] + pitavastatin-glucuronide [cytosol] | several | - | - | -
beta-glucuronidase reaction product export pitavastatin, periplasmatic | pitavastatin [cytosol] => pitavastatin [periplasm] | several | - | - | -
pitavastatin diffusion extracellular to periplasm | pitavastatin [extracellular space] <=> pitavastatin [periplasm] | several | - | - | -
pravastatin glucuronide diffusion extracellular to periplasm | pravastatin glucuronide [extracellular space] <=> pravastatin glucuronide [periplasm] | several | - | - | -
Glucuronate transport in via proton symport pravastatin glucuronide, periplasmatic | H+ [periplasm] + pravastatin glucuronide [periplasm] => H+ [cytosol] + pravastatin glucuronide [cytosol] | several | - | - | -
beta-glucuronidase reaction product export pravastatin, periplasmatic | pravastatin [cytosol] => pravastatin [periplasm] | several | - | - | -
pravastatin diffusion extracellular to periplasm | pravastatin [extracellular space] <=> pravastatin [periplasm] | several | - | - | -
Pyridoxamine diffusion extracellular to periplasm | Pyridoxamine [extracellular space] <=> Pyridoxamine [periplasm] | several | - | - | -
Pyridoxamine transport via ECF transporter, periplasmatic | ATP [cytosol] + H2O [cytosol] + Pyridoxamine [periplasm] => ADP [cytosol] + H+ [cytosol] + phosphate [cytosol] + Pyridoxamine [cytosol] | several | - | - | -
Pyridoxine diffusion extracellular to periplasm | Pyridoxine [extracellular space] <=> Pyridoxine [periplasm] | several | - | - | -
Pyridoxine transport via ECF transporter, periplasmatic | ATP [cytosol] + H2O [cytosol] + Pyridoxine [periplasm] => ADP [cytosol] + H+ [cytosol] + phosphate [cytosol] + Pyridoxine [cytosol] | several | - | - | -
Pyridoxal diffusion extracellular to periplasm | Pyridoxal [extracellular space] <=> Pyridoxal [periplasm] | several | - | - | -
Pyridoxal transport via ECF transporter, periplasmatic | ATP [cytosol] + H2O [cytosol] + Pyridoxal [periplasm] => ADP [cytosol] + H+ [cytosol] + phosphate [cytosol] + Pyridoxal [cytosol] | several | - | - | -
Lactam N-Glucuronide Of R406 diffusion extracellular to periplasm | Lactam N-Glucuronide Of R406 [extracellular space] <=> Lactam N-Glucuronide Of R406 [periplasm] | several | - | - | -
Glucuronate transport in via proton symport Lactam N-Glucuronide Of R406, periplasmatic | H+ [periplasm] + Lactam N-Glucuronide Of R406 [periplasm] => H+ [cytosol] + Lactam N-Glucuronide Of R406 [cytosol] | several | - | - | -
beta-glucuronidase reaction product export R406, periplasmatic | R406 [cytosol] => R406 [periplasm] | several | - | - | -
R406 diffusion extracellular to periplasm | R406 [extracellular space] <=> R406 [periplasm] | several | - | - | -
Glucuronide R529 diffusion extracellular to periplasm | Glucuronide R529 [extracellular space] <=> Glucuronide R529 [periplasm] | several | - | - | -
Glucuronate transport in via proton symport Glucuronide R529, periplasmatic | H+ [periplasm] + Glucuronide R529 [periplasm] => H+ [cytosol] + Glucuronide R529 [cytosol] | several | - | - | -
beta-glucuronidase reaction product export R529, periplasmatic | R529 [cytosol] => R529 [periplasm] | several | - | - | -
R529 diffusion extracellular to periplasm | R529 [extracellular space] <=> R529 [periplasm] | several | - | - | -
R788 (Fostamatinib) diffusion extracellular to periplasm | R788 (Fostamatinib) [extracellular space] <=> R788 (Fostamatinib) [periplasm] | several | - | - | -
regorafenib-N-?î?Ö-glucuronide diffusion extracellular to periplasm | regorafenib-N-ß-glucuronide [extracellular space] <=> regorafenib-N-ß-glucuronide [periplasm] | several | - | - | -
Glucuronate transport in via proton symport regorafenib-glucuronide, periplasmatic | H+ [periplasm] + regorafenib-N-ß-glucuronide [periplasm] => H+ [cytosol] + regorafenib-N-ß-glucuronide [cytosol] | several | - | - | -
beta-glucuronidase reaction product export regorafenib, periplasmatic | Regorafenib [cytosol] => Regorafenib [periplasm] | several | - | - | -
Regorafenib diffusion extracellular to periplasm | Regorafenib [extracellular space] <=> Regorafenib [periplasm] | several | - | - | -
Repaglinide Acyl-Beta-D-Glucuronide diffusion extracellular to periplasm | Repaglinide Acyl-Beta-D-Glucuronide [extracellular space] <=> Repaglinide Acyl-Beta-D-Glucuronide [periplasm] | several | - | - | -
Glucuronate transport in via proton symport Repaglinide Acyl-Beta-D-Glucuronide, periplasmatic | H+ [periplasm] + Repaglinide Acyl-Beta-D-Glucuronide [periplasm] => H+ [cytosol] + Repaglinide Acyl-Beta-D-Glucuronide [cytosol] | several | - | - | -
beta-glucuronidase reaction product export Repaglinide, periplasmatic | Repaglinide [cytosol] => Repaglinide [periplasm] | several | - | - | -
Repaglinide diffusion extracellular to periplasm | Repaglinide [extracellular space] <=> Repaglinide [periplasm] | several | - | - | -
Riboflavin diffusion extracellular to periplasm | Riboflavin [extracellular space] <=> Riboflavin [periplasm] | several | - | - | -
riboflavin transport in via proton symport reversible, periplasmatic | H+ [periplasm] + Riboflavin [periplasm] <=> H+ [cytosol] + Riboflavin [cytosol] | several | - | - | -
D-ribose diffusion extracellular to periplasm | D-ribose [extracellular space] <=> D-ribose [periplasm] | several | - | - | -
D-ribose transport via ABC system, periplasmatic | ATP [cytosol] + H2O [cytosol] + D-ribose [periplasm] => ADP [cytosol] + H+ [cytosol] + phosphate [cytosol] + D-ribose [cytosol] | several | 3.6.3.17 | - | -
D-ribose transport out via ABC system, periplasmatic | ATP [cytosol] + H2O [cytosol] + D-ribose [cytosol] => ADP [cytosol] + H+ [cytosol] + phosphate [cytosol] + D-ribose [periplasm] | several | - | - | -
L-Rhamnose diffusion extracellular to periplasm | L-Rhamnose [extracellular space] <=> L-Rhamnose [periplasm] | several | - | - | -
L-rhamnose transport via proton symport, periplasmatic | H+ [periplasm] + L-Rhamnose [periplasm] <=> H+ [cytosol] + L-Rhamnose [cytosol] | several | - | - | -
SKF 104557 Carbamyl Glucuronide diffusion extracellular to periplasm | SKF 104557 Carbamyl Glucuronide [extracellular space] <=> SKF 104557 Carbamyl Glucuronide [periplasm] | several | - | - | -
Glucuronate transport in via proton symport SKF 104557 Carbamyl Glucuronide, periplasmatic | H+ [periplasm] + SKF 104557 Carbamyl Glucuronide [periplasm] => H+ [cytosol] + SKF 104557 Carbamyl Glucuronide [cytosol] | several | - | - | -
beta-glucuronidase reaction product export SKF 104557  (N-Despropyl Ropinirole), periplasmatic | SKF 104557 (N-Despropyl Ropinirole) [cytosol] => SKF 104557 (N-Despropyl Ropinirole) [periplasm] | several | - | - | -
SKF 104557  (N-Despropyl Ropinirole) diffusion extracellular to periplasm | SKF 104557 (N-Despropyl Ropinirole) [extracellular space] <=> SKF 104557 (N-Despropyl Ropinirole) [periplasm] | several | - | - | -
SKF 96990 Glucuronide diffusion extracellular to periplasm | SKF 96990 Glucuronide [extracellular space] <=> SKF 96990 Glucuronide [periplasm] | several | - | - | -
Glucuronate transport in via proton symport SKF 96990 Glucuronide, periplasmatic | H+ [periplasm] + SKF 96990 Glucuronide [periplasm] => H+ [cytosol] + SKF 96990 Glucuronide [cytosol] | several | - | - | -
beta-glucuronidase reaction product export SKF 96990, periplasmatic | SKF 96990 [cytosol] => SKF 96990 [periplasm] | several | - | - | -
SKF 96990 diffusion extracellular to periplasm | SKF 96990 [extracellular space] <=> SKF 96990 [periplasm] | several | - | - | -
SKF 89124 Glucuronide diffusion extracellular to periplasm | SKF 89124 Glucuronide [extracellular space] <=> SKF 89124 Glucuronide [periplasm] | several | - | - | -
Glucuronate transport in via proton symport SKF 89124 Glucuronide, periplasmatic | H+ [periplasm] + SKF 89124 Glucuronide [periplasm] => H+ [cytosol] + SKF 89124 Glucuronide [cytosol] | several | - | - | -
beta-glucuronidase reaction product export Hydroxy Ropinirole, periplasmatic | Hydroxy Ropinirole [cytosol] => Hydroxy Ropinirole [periplasm] | several | - | - | -
Hydroxy Ropinirole diffusion extracellular to periplasm | Hydroxy Ropinirole [extracellular space] <=> Hydroxy Ropinirole [periplasm] | several | - | - | -
rosuvastatin-glucuronide diffusion extracellular to periplasm | rosuvastatin-glucuronide [extracellular space] <=> rosuvastatin-glucuronide [periplasm] | several | - | - | -
Glucuronate transport in via proton symport rosuvastatin-glucuronide, periplasmatic | H+ [periplasm] + rosuvastatin-glucuronide [periplasm] => H+ [cytosol] + rosuvastatin-glucuronide [cytosol] | several | - | - | -
beta-glucuronidase reaction product export rosuvastatin, periplasmatic | rosuvastatin [cytosol] => rosuvastatin [periplasm] | several | - | - | -
rosuvastatin diffusion extracellular to periplasm | rosuvastatin [extracellular space] <=> rosuvastatin [periplasm] | several | - | - | -
R-6-Hydroxywarfarin Glucuronate diffusion extracellular to periplasm | R-6-Hydroxywarfarin Glucuronate [extracellular space] <=> R-6-Hydroxywarfarin Glucuronate [periplasm] | several | - | - | -
Glucuronate transport in via proton symport R-6-Hydroxywarfarin Glucuronate, periplasmatic | R-6-Hydroxywarfarin Glucuronate [periplasm] + H+ [periplasm] => R-6-Hydroxywarfarin Glucuronate [cytosol] + H+ [cytosol] | several | - | - | -
beta-glucuronidase reaction product export R-6-Hydroxywarfarin, periplasmatic | R-6-Hydroxywarfarin [cytosol] => R-6-Hydroxywarfarin [periplasm] | several | - | - | -
R-6-Hydroxywarfarin diffusion extracellular to periplasm | R-6-Hydroxywarfarin [extracellular space] <=> R-6-Hydroxywarfarin [periplasm] | several | - | - | -
R-7-Hydroxy Warfarin Glucuronate diffusion extracellular to periplasm | R-7-Hydroxy Warfarin Glucuronate [extracellular space] <=> R-7-Hydroxy Warfarin Glucuronate [periplasm] | several | - | - | -
Glucuronate transport in via proton symport R-7-Hydroxy Warfarin Glucuronate, periplasmatic | R-7-Hydroxy Warfarin Glucuronate [periplasm] + H+ [periplasm] => R-7-Hydroxy Warfarin Glucuronate [cytosol] + H+ [cytosol] | several | - | - | -
beta-glucuronidase reaction product export R-7-Hydroxywarfarin, periplasmatic | R-7-Hydroxywarfarin [cytosol] => R-7-Hydroxywarfarin [periplasm] | several | - | - | -
R-7-Hydroxywarfarin diffusion extracellular to periplasm | R-7-Hydroxywarfarin [extracellular space] <=> R-7-Hydroxywarfarin [periplasm] | several | - | - | -
R-8-Hydroxywarfarin Glucuronate diffusion extracellular to periplasm | R-8-Hydroxywarfarin Glucuronate [extracellular space] <=> R-8-Hydroxywarfarin Glucuronate [periplasm] | several | - | - | -
Glucuronate transport in via proton symport R-8-Hydroxywarfarin Glucuronate, periplasmatic | R-8-Hydroxywarfarin Glucuronate [periplasm] + H+ [periplasm] => R-8-Hydroxywarfarin Glucuronate [cytosol] + H+ [cytosol] | several | - | - | -
beta-glucuronidase reaction product export R-8-Hydroxywarfarin, periplasmatic | R-8-Hydroxywarfarin [cytosol] => R-8-Hydroxywarfarin [periplasm] | several | - | - | -
R-8-Hydroxywarfarin diffusion extracellular to periplasm | R-8-Hydroxywarfarin [extracellular space] <=> R-8-Hydroxywarfarin [periplasm] | several | - | - | -
Salicin diffusion extracellular to periplasm | Salicin [extracellular space] <=> Salicin [periplasm] | several | - | - | -
salicin transport via PEP:Pyr PTS, periplasmatic | Phosphoenolpyruvate [cytosol] + Salicin [periplasm] => Pyruvate [cytosol] + Salicin 6-phosphate [cytosol] | several | - | - | -
D-glucitol diffusion extracellular to periplasm | D-glucitol [extracellular space] <=> D-glucitol [periplasm] | several | - | - | -
D sorbitol transport via PEPPyr PTS, periplasmatic | Phosphoenolpyruvate [cytosol] + D-glucitol [periplasm] => Pyruvate [cytosol] + D-Sorbitol 6-phosphate [cytosol] | several | - | - | -
beta-glucuronidase reaction product export Sb-611855 (Intermediate Of M3), periplasmatic | Sb-611855 (Intermediate Of M3) [cytosol] => Sb-611855 (Intermediate Of M3) [periplasm] | several | - | - | -
Sb-611855 (Intermediate Of M3) diffusion extracellular to periplasm | Sb-611855 (Intermediate Of M3) [extracellular space] <=> Sb-611855 (Intermediate Of M3) [periplasm] | several | - | - | -
beta-glucuronidase reaction product export Sb_Y (Intermediate Of M4), periplasmatic | Sb_Y (Intermediate Of M4) [cytosol] => Sb_Y (Intermediate Of M4) [periplasm] | several | - | - | -
Sb_Y (Intermediate Of M4) diffusion extracellular to periplasm | Sb_Y (Intermediate Of M4) [extracellular space] <=> Sb_Y (Intermediate Of M4) [periplasm] | several | - | - | -
SCH 488128 diffusion extracellular to periplasm | SCH 488128 [extracellular space] <=> SCH 488128 [periplasm] | several | - | - | -
Glucuronate transport in via proton symport SCH 488128, periplasmatic | H+ [periplasm] + SCH 488128 [periplasm] => H+ [cytosol] + SCH 488128 [cytosol] | several | - | - | -
SCH 57871 Glucuronide diffusion extracellular to periplasm | SCH 57871 Glucuronide [extracellular space] <=> SCH 57871 Glucuronide [periplasm] | several | - | - | -
Glucuronate transport in via proton symport SCH 57871 Glucuronide, periplasmatic | H+ [periplasm] + SCH 57871 Glucuronide [periplasm] => H+ [cytosol] + SCH 57871 Glucuronide [cytosol] | several | - | - | -
beta-glucuronidase reaction product export SCH 57871, periplasmatic | SCH 57871 [cytosol] => SCH 57871 [periplasm] | several | - | - | -

Subsystem: Transport, periplasmatic